SRR9205642.asm1 (Gibbons-Lab/2021_microbiome_course_data): TCA cycle
Organism: an organism or community that the file does not name
5 reactions and 9 genes.
The model file names no subsystems; reactions are grouped by the subsystem or pathway that their identifiers have in BiGG, VMH, KEGG or MetaCyc, so a group may be only a fragment of its pathway.

1. FRD5, EC 1.3.99.1
   Fumarate + Menaquinol 6 => Menaquinone 6 + Succinate  (cytosol)
   MetaNetX MNXR99640

2. 2-oxoglutarate synthase (rev), EC 1.2.7.3
   2-Oxoglutarate + Coenzyme A + Oxidized ferredoxin => H+ + CO2 + Reduced ferredoxin + Succinyl-CoA  (cytosol)
   Genes: k141_54_28 and k141_54_29
   MetaNetX MNXR102196

3. Pyruvate carboxylase, EC 6.4.1.1
   ATP + Bicarbonate + Pyruvate => ADP + H+ + Oxaloacetate + Phosphate  (cytosol)
   Genes: k141_40_357 or k141_44_464 or k141_49_181 or (k141_40_357 and k141_49_182) or (k141_44_464 and k141_49_182)
   Rhea 20844, 20845; KEGG R00344; MetaNetX MNXR102391

4. Pyruvate dehydrogenase (dihydrolipoamide dehydrogenase) reversible, EC 1.8.1.4
   Dihydrolipoamide + Nicotinamide adenine dinucleotide => H+ + Lipoamide + Nicotinamide adenine dinucleotide - reduced  (cytosol)
   Genes: k141_11_75 or k141_49_176 or k141_5_21
   Rhea 33059, 33060; KEGG R01698; MetaNetX MNXR100066

5. Oxoglutarate dehydrogenase (lipoamide), EC 1.2.4.2
   2-Oxoglutarate + H+ + Lipoamide <=> CO2 + S Succinyldihydrolipoamide  (cytosol)
   MetaNetX MNXR95657

Genes: k141_54_28, k141_54_29, k141_40_357, k141_44_464, k141_49_181, k141_49_182, k141_11_75, k141_49_176, k141_5_21